One subsystem of KBase model GCF_000092785.1, a genome-scale metabolic model of Waddlia chondrophila WSU 86-1044: 8 reactions and 5 genes.
The model file names no subsystems; reactions are grouped by the subsystem or pathway that their identifiers have in BiGG, VMH, KEGG or MetaCyc, so a group may be only a fragment of its pathway.

- LL-2,6-Diaminopimelate <=> meso-2,6-Diaminopimelate in the cytosol. LL-2,6-Diaminoheptanedioate 2-epimerase (EC 5.1.1.7), encoded by WCW_RS07035.
- ATP + meso-2,6-Diaminopimelate + UDP-N-acetylmuramoyl-L-alanyl-D-glutamate => ADP + Phosphate + H+ + UDP-N-acetylmuramoyl-L-alanyl-D-gamma-glutamyl-meso-2-6-diaminopimelate in the cytosol. UDP-N-acetylmuramoyl-L-alanyl-D-glutamate:(L)-meso-2,6-diaminoheptanedioate gamma-ligase (ADP-forming) (EC 6.3.2.13), encoded by WCW_RS01700.
- ATP + Ala-Ala + UDP-N-acetylmuramoyl-L-alanyl-D-gamma-glutamyl-meso-2-6-diaminopimelate => ADP + Phosphate + H+ + UDP-N-acetylmuramoyl-L-alanyl-D-glutamyl-6-carboxy-L-lysyl-D-alanyl- D-alanine in the cytosol. UDP-N-acetylmuramoyl-L-alanyl-D-glutamyl-meso-2,6-diaminoheptanedioate:D-alanyl-D-alanine ligase(ADP-forming) (EC 6.3.2.10, 6.3.2.15), encoded by WCW_RS06285.
- H+ + meso-2,6-Diaminopimelate => CO2 + L-Lysine in the cytosol. meso-2,6-diaminoheptanedioate carboxy-lyase (L-lysine-forming) (EC 4.1.1.20), no gene assigned.
- L-2-Amino-6-oxopimelate => H2O + H+ + tetrahydrodipicolinate in the cytosol. rxn03012 (EC 3.5.99.-), no gene assigned.
- 2-Oxoglutarate + LL-2,6-Diaminopimelate <=> H2O + L-Glutamate + H+ + tetrahydrodipicolinate in the cytosol. LL-2,6-diaminoheptanedioate:2-oxoglutarate aminotransferase (EC 2.6.1.83), encoded by WCW_RS03680.
- 2-Oxoglutarate + N-Succinyl-L-2,6-diaminopimelate <=> L-Glutamate + N-Succinyl-L-2-amino-6-oxopimelate in the cytosol. N-Succinyl-L-2,6-diaminoheptanedioate:2-oxoglutarate amino-transferase (EC 2.6.1.17), encoded by WCW_RS04020.
- NADPH + H+ + Dihydrodipicolinate => NADP + tetrahydrodipicolinate in the cytosol. 2,3,4,5-Tetrahydrodipicolinate:NADP+ oxidoreductase (EC 1.3.1.26), no gene assigned.

Subsystem: Lysine biosynthesis